A KEGG organism pathway
Organism: Methanosarcina mazei S-6 (Prokaryotes > Archaea > Methanobacteriota > Methanosarcina)
The steps and any description are KEGG's general ones. This genome's genes are matched to them by orthology.

## Reactions
  5-Fluoromuconolactone => 2-Maleylacetate. 5-Fluoromuconolactone + H2O <=> 2-Maleylacetate + Hydrofluoric acid (R08120, EC 3.1.1.45). Catalysed by carboxymethylenebutenolidase: MSMAS_2274.
  4-Fluoromuconolactone => 2-Maleylacetate. 4-Fluoromuconolactone + H2O <=> 2-Maleylacetate + Hydrofluoric acid (R08121, EC 3.1.1.45). Catalysed by carboxymethylenebutenolidase: MSMAS_2274.

The pathway described above: Fluorobenzoate degradation - Methanosarcina mazei S-6
KEGG pathway mmj00364
Class: Metabolism > Xenobiotics biodegradation and metabolism
